AGORA 1.03 Paenibacillus lactis 154: Folate metabolism
Organism: Paenibacillus lactis 154
30 reactions and 29 genes.

reaction | equation | compartment | EC | gene rule | PMID
4-amino-4-deoxychorismate synthase | chorismate + L-glutamine -> 4-amino-4-deoxychorismate + L-glutamate(1-) | cytosol | 2.6.1.85 | 743719.3.peg.5849 or 743719.3.peg.5850 | -
4-aminobenzoate synthase | 4-amino-4-deoxychorismate -> 4-Aminobenzoate + H+ + pyruvate | cytosol | 4.1.3.38 | 743719.3.peg.5849 or 743719.3.peg.5850 | -
dihydropteroate synthase | 2-Amino-4-hydroxy-6-hydroxymethyl-7,8-dihydropteridine + 4-Aminobenzoate -> Dihydropteroate + H2O | cytosol | - | g.27495.CDS.5243 | -
dihydrofolate synthase | ATP + Dihydropteroate + L-glutamate(1-) -> ADP + 7,8-Dihydrofolate + H+ + phosphate | cytosol | 6.3.2.12, 6.3.2.17 | 743719.3.peg.3621 | -
dihydrofolate reductase | 7,8-Dihydrofolate + NADP+ <-> Folate + NADPH | cytosol | - | g.27495.CDS.1934 or g.27495.CDS.2170 or g.27495.CDS.1446 or g.27495.CDS.3864 | -
Dihydrofolate Reductase | 7,8-Dihydrofolate + H+ + NADPH <-> NADP+ + 5,6,7,8-Tetrahydrofolate | cytosol | 1.5.1.3 | 743719.3.peg.1006 or 743719.3.peg.2395 or 743719.3.peg.2865 or 743719.3.peg.3333 | -
Folylpolyglutamate Synthetase | ATP + 4 L-glutamate(1-) + 5,6,7,8-Tetrahydrofolate -> pentaglutamyl folate (THF) + ADP + 3 H2O + H+ + phosphate | cytosol | - | 743719.3.peg.3621 | -
TetrahydrofolateL-glutamate gamma-ligase (ADP-forming) | ATP + L-glutamate(1-) + 5,6,7,8-Tetrahydrofolate -> ADP + H+ + phosphate + Tetrahydrofolyl-[Glu](2) | cytosol | 6.3.2.17 | g.27495.CDS.3794 and g.27495.CDS.3794 | -
Glutamate formiminotransferase (EC 2.1.2.5) @ Glutamate formyltransferase | 5-Formiminotetrahydrofolate + L-glutamate(1-) <-> N-Formimidoyl-L-glutamate + H+ + 5,6,7,8-Tetrahydrofolate | cytosol | - | g.27495.CDS.2186 | -
Glycine Cleavage System | Glycine + NAD+ + 5,6,7,8-Tetrahydrofolate -> CO2 + 5,10-Methylenetetrahydrofolate + NADH + Ammonium | cytosol | 1.4.4.2, 1.8.1.4, 2.1.2.10 | g.27495.CDS.5388 | -
methylenetetrahydrofolate reductase NADPH2 | 5-Methyltetrahydrofolate + NADP+ <-> 2 H+ + 5,10-Methylenetetrahydrofolate + NADPH | cytosol | - | g.27495.CDS.2095 | -
Methylenetetrahydrofolate Dehydrogenase (NADP) | 5,10-Methylenetetrahydrofolate + NADP+ <-> 5,10-Methenyltetrahydrofolate + NADPH | cytosol | 1.5.1.5 | (g.27495.CDS.1465 or g.27495.CDS.2159) and (g.27495.CDS.1465 or g.27495.CDS.2159) | -
aminomethyltransferase | 5-formyltetrahydrofolate(2-) + H+ <-> H2O + 5,10-Methenyltetrahydrofolate | cytosol | - | g.27495.CDS.5388 | -
Methenyltetrahydrofolate Cyclohydrolase | H2O + 5,10-Methenyltetrahydrofolate <-> 10-Formyltetrahydrofolate + H+ | cytosol | 1.5.1.15, 3.5.4.9 | (g.27495.CDS.2159 or g.27495.CDS.1465) and (g.27495.CDS.1465 or g.27495.CDS.2159) | -
Folylpolyglutamate Synthetase (10Fthf) | 10-Formyltetrahydrofolate + ATP + 4 L-glutamate(1-) -> 10-formyltetrahydrofolate-[Glu](5) + ADP + 3 H2O + H+ + phosphate | cytosol | - | g.27495.CDS.3794 and g.27495.CDS.3794 | -
formyltetrahydrofolate deformylase | 10-Formyltetrahydrofolate + H2O -> Formate + H+ + 5,6,7,8-Tetrahydrofolate | cytosol | 3.5.1.10 | g.27495.CDS.5603 | -
5-Methyltetrahydrofolate:NAD+ Oxidoreductase / Ec:1.5.1.20 | 5-Methyltetrahydrofolate + NAD+ <-> 2 H+ + 5,10-Methylenetetrahydrofolate + NADH | cytosol | - | g.27495.CDS.2095 | -
dihydropteroate synthase | 4-Aminobenzoate + 6-hydroxymethyl-dihydropterin pyrophosphate -> Dihydropteroate + Diphosphate | cytosol | 2.5.1.15 | 743719.3.peg.5852 | -
dihydropteroate synthase | 2-Amino-4-hydroxy-6-hydroxymethyl-7,8-dihydropteridine diphosphate + 4-Aminobenzoate -> Dihydropteroate + Diphosphate | cytosol | 2.5.1.15 | g.27495.CDS.5243 | -
alkaline phosphatase (Dihydroneopterin) | 7,8-dihydroneopterin 3-triphosphate(4-) + 3 H2O -> Dihydroneopterin + 2 H+ + 3 phosphate | cytosol | 3.1.3.1 | g.27495.CDS.5116 | -
dihydroneopterin aldolase | Dihydroneopterin -> 2-Amino-4-hydroxy-6-hydroxymethyl-7,8-dihydropteridine + glycolaldehyde | cytosol | - | g.27495.CDS.5685 | -
2-amino-4-hydroxy-6-hydroxymethyldihydropteridine diphosphokinase | 2-Amino-4-hydroxy-6-hydroxymethyl-7,8-dihydropteridine + ATP -> 2-Amino-4-hydroxy-6-hydroxymethyl-7,8-dihydropteridine diphosphate + AMP + H+ | cytosol | - | g.27495.CDS.5751 | -
dihydroneopterin aldolase | Dihydroneopterin -> 6-hydroxymethyl dihydropterin + glycolaldehyde | cytosol | - | 743719.3.peg.5853 | -
6-hydroxymethyl-dihydropterin pyrophosphokinase | 6-hydroxymethyl dihydropterin + ATP -> 6-hydroxymethyl-dihydropterin pyrophosphate + AMP + H+ | cytosol | 2.7.6.3 | 743719.3.peg.5854 | -
Meso-diaminopimelate D-dehydrogenase | meso-2,6-Diaminoheptanedioate + H2O + NADP+ <-> H+ + L-2-Amino-6-oxopimelate + NADPH + Ammonium | cytosol | - | g.27495.CDS.594 | -
5-Formethyltetrahydrofolate Cyclo-Ligase | 5-formyltetrahydrofolate(2-) + ATP -> ADP + 5,10-Methenyltetrahydrofolate + phosphate | cytosol | 6.3.3.2 | g.27495.CDS.5742 | -
GTP 7, 8-8, 9-Dihydrolase | GTP + H2O -> Formamidopyrimidine nucleoside triphosphate | cytosol | 3.5.4.16 | g.27495.CDS.6137 or g.27495.CDS.1600 | -
Formamidopyrimidine Nucleoside Triphosphate 7, 8-8, 9-Dihydrolase | Formamidopyrimidine nucleoside triphosphate + H2O -> 2,5-Diaminopyrimidine nucleoside triphosphate + Formate + H+ | cytosol | 3.5.4.16 | g.27495.CDS.6137 or g.27495.CDS.1600 | -
GTP 7, 8-8, 9-Dihydrolase | 2,5-Diaminopyrimidine nucleoside triphosphate -> 2,5-Diamino-6-(5-triphosphoryl-3,4-trihydroxy-2-oxopentyl)- amino-4-oxopyrimidine | cytosol | 3.5.4.16 | g.27495.CDS.6137 or g.27495.CDS.1600 | -
2-Amino-4-Hydroxy-6- (Erythro-1, 2, 3-Trihydroxypropyl) Dihydropteridine Triphosphate 7, 8-8, 9-Dihydrolase | 7,8-dihydroneopterin 3-triphosphate(4-) + H2O -> 2,5-Diamino-6-(5-triphosphoryl-3,4-trihydroxy-2-oxopentyl)- amino-4-oxopyrimidine | cytosol | 3.5.4.16 | g.27495.CDS.6137 or g.27495.CDS.1600 | -

Genes: 743719.3.peg.5849, 743719.3.peg.5850, g.27495.CDS.5116, g.27495.CDS.594, g.27495.CDS.1934, g.27495.CDS.2170, g.27495.CDS.1446, g.27495.CDS.3864, 743719.3.peg.1006, 743719.3.peg.2395, 743719.3.peg.2865, 743719.3.peg.3333, 743719.3.peg.3621, g.27495.CDS.5685, 743719.3.peg.5853, g.27495.CDS.5243, 743719.3.peg.5852, g.27495.CDS.5388, g.27495.CDS.3794, g.27495.CDS.5742, g.27495.CDS.5603, g.27495.CDS.2186, g.27495.CDS.5751, 743719.3.peg.5854, g.27495.CDS.2095, g.27495.CDS.2159, g.27495.CDS.1465, g.27495.CDS.6137, g.27495.CDS.1600